Reactions with no subsystem in an organism or community that the file does not name (part 30 of 106)
Subsystem of modelKMX_Humantransferin (edkerk/pcSecYeastSpecies), a genome-scale metabolic model of an organism or community that the file does not name. It holds 17128 reactions and 738 genes.

6351. KLMA 50267 M9 cycle accumulation
   KLMA_50267_M9_misf => KLMA_50267_M9_misf2  (endoplasmic reticulum)

6352. KLMA 50267 M8 GLNG Golgi N linked glycosylation I sec Och1p complex
   GDP-alpha-D-mannose[Golgi] + KLMA 50267 M8[Golgi] => GDP[Golgi] + KLMA 50267 M8 GNG G1[Golgi]  (Golgi)

6353. KLMA 50267 M8 GLNG Golgi N linked glycosylation II sec MPOLI complex
   GDP-alpha-D-mannose[Golgi] + KLMA 50267 M8 GNG G1[Golgi] => GDP[Golgi] + KLMA 50267 M8 GNG G2[Golgi]  (Golgi)

6354. KLMA 50267 M8 GLNG Golgi N linked glycosylation III sec MPoLII complex
   7.8 GDP-alpha-D-mannose[Golgi] + KLMA 50267 M8 GNG G2[Golgi] => 7.8 GDP[Golgi] + KLMA 50267 M8 GNG G3[Golgi]  (Golgi)

6355. KLMA 50267 M8 GLNG Golgi N linked glycosylation II sec Mnn1p Mnn2p Mnn5p complex
   GDP-alpha-D-mannose[Golgi] + KLMA 50267 M8 GNG G3[Golgi] => GDP[Golgi] + KLMA 50267 M8 GNG G4[Golgi]  (Golgi)

6356. KLMA_50267_M8_GNG_G4 Mature
   KLMA 50267 M8 GNG G4[Golgi] => KLMA 50267 M8 GNG G4 mature[Golgi]  (Golgi)

6357. KLMA_50271_ERAD2B
   KLMA_50271_misf => KLMA_50271_misf_G1  (endoplasmic reticulum)

6358. KLMA_50271_ER no real function3
   KLMA_50271_misf_G1 => KLMA_50271_misf_G2  (endoplasmic reticulum)

6359. KLMA_50271_ER no real function4
   KLMA_50271_misf_G2 => KLMA_50271_misf_G3  (endoplasmic reticulum)

6360. KLMA 50271 GPImisfoldII
   KLMA_50271_misf_G3 => KLMA_50271_misf_G4  (endoplasmic reticulum)

6361. KLMA_50271_Survaliancecplx formation of misfoled protein_Yos9p_Hrd3p_Hrd1p_Usa1p_Der1p
   KLMA_50271_misf_G4 => KLMA_50271_misf_G5  (endoplasmic reticulum)

6362. KLMA 50271 ERAD sec Dsk2p Rad23p Uba1p complex
   KLMA 50271 misf G6 => KLMA 50271 misfolding  (cytoplasm)

6363. KLMA_50271_degradation_misfolding_c
   KLMA 50271 misfolding => KLMA 50271 subunit  (cytoplasm)

6364. r_KLMA_50271_subunit_degradation
   447 ATP + 447 H2O + KLMA 50271 subunit => 447 H+ + 447 ADP + 447 phosphate + 19 L-glycine + 21 L-serine + 15 L-glutamate + 13 L-glutamine + 5 L-aspartate + 32 L-alanine + 9 L-asparagine + 9 L-arginine + 18 L-threonine + 4 L-cysteine + 7 L-tryptophan + 8 L-methionine + 46 L-leucine + 22 L-valine + 22 L-isoleucine + 25 L-lysine + 12 L-proline + 10 L-histidine + 23 L-phenylalanine + 25 L-tyrosine  (cytoplasm)

6365. KLMA_50271_cycle_accumulation
   KLMA_50271_misf => KLMA_50271_misf2  (endoplasmic reticulum)

6366. KLMA_50271 Mature
   KLMA_50271[Golgi] => KLMA 50271 mature[Golgi]  (Golgi)

6367. KLMA_50274 folding into m
   KLMA 50274 peptide => KLMA 50274 folding  (mitochondrion)

6368. KLMA_50274 Misfolding
   KLMA 50274 folding => KLMA 50274 misfolding  (mitochondrion)

6369. KLMA_50274 Misfolding
   KLMA 50274 misfolding => KLMA 50274 subunit  (mitochondrion)

6370. KLMA_50278_ERAD2B
   KLMA_50278_misf => KLMA_50278_misf_G1  (endoplasmic reticulum)

6371. KLMA_50278_ER no real function3
   KLMA_50278_misf_G1 => KLMA_50278_misf_G2  (endoplasmic reticulum)

6372. KLMA_50278_ER no real function4
   KLMA_50278_misf_G2 => KLMA_50278_misf_G3  (endoplasmic reticulum)

6373. KLMA 50278 GPImisfoldII
   KLMA_50278_misf_G3 => KLMA_50278_misf_G4  (endoplasmic reticulum)

6374. KLMA_50278_Survaliancecplx formation of misfoled protein_Yos9p_Hrd3p_Hrd1p_Usa1p_Der1p
   KLMA_50278_misf_G4 => KLMA_50278_misf_G5  (endoplasmic reticulum)

6375. KLMA 50278 ERAD sec Dsk2p Rad23p Uba1p complex
   KLMA 50278 misf G6 => KLMA 50278 misfolding  (cytoplasm)

6376. KLMA_50278_degradation_misfolding_c
   KLMA 50278 misfolding => KLMA 50278 subunit  (cytoplasm)

6377. r_KLMA_50278_subunit_degradation
   794 ATP + 794 H2O + KLMA 50278 subunit => 794 H+ + 794 ADP + 794 phosphate + 35 L-glycine + 53 L-serine + 30 L-glutamate + 14 L-glutamine + 23 L-aspartate + 37 L-alanine + 22 L-asparagine + 25 L-arginine + 34 L-threonine + 13 L-cysteine + 23 L-tryptophan + 17 L-methionine + 50 L-leucine + 41 L-valine + 46 L-isoleucine + 35 L-lysine + 25 L-proline + 6 L-histidine + 46 L-phenylalanine + 37 L-tyrosine  (cytoplasm)

6378. KLMA_50278_cycle_accumulation
   KLMA_50278_misf => KLMA_50278_misf2  (endoplasmic reticulum)

6379. KLMA_50278 Mature
   KLMA_50278[Golgi] => KLMA 50278 mature[Golgi]  (Golgi)

6380. KLMA 50284 M9 ERAD2B
   KLMA_50284_M9_misf => KLMA_50284_M9_misf_G1  (endoplasmic reticulum)

6381. KLMA 50284 M9 GPImisfoldII
   KLMA_50284_M9_misf_G3 => KLMA_50284_M9_misf_G4  (endoplasmic reticulum)

6382. KLMA 50284 M9 sec Cue1p Ubc6p Ubc7p Hrd1p Hrd3p Der1p complex
   KLMA_50284_M9_misf_G4 => KLMA_50284_M9_misf_G5  (endoplasmic reticulum)

6383. KLMA 50284 M9 ERADM2 sec Cue1p Ubc6p Ubc7p Doa10p complex
   KLMA_50284_M9_misf_G4 => KLMA_50284_M9_misf_G5  (endoplasmic reticulum)

6384. KLMA_50284_degradation_misfolding_c
   KLMA 50284 misfolding => KLMA 50284 subunit  (cytoplasm)

6385. r_KLMA_50284_subunit_degradation
   384 ATP + 384 H2O + KLMA 50284 subunit => 384 H+ + 384 ADP + 384 phosphate + 14 L-glycine + 15 L-serine + 15 L-glutamate + 13 L-glutamine + 8 L-aspartate + 22 L-alanine + 8 L-asparagine + 9 L-arginine + 12 L-threonine + 6 L-cysteine + 11 L-tryptophan + 11 L-methionine + 30 L-leucine + 15 L-valine + 13 L-isoleucine + 17 L-lysine + 15 L-proline + 17 L-histidine + 27 L-phenylalanine + 19 L-tyrosine  (cytoplasm)

6386. KLMA 50284 M9 cycle accumulation
   KLMA_50284_M9_misf => KLMA_50284_M9_misf2  (endoplasmic reticulum)

6387. KLMA 50284 M8 GLNG Golgi N linked glycosylation I sec Och1p complex
   GDP-alpha-D-mannose[Golgi] + KLMA 50284 M8[Golgi] => GDP[Golgi] + KLMA 50284 M8 GNG G1[Golgi]  (Golgi)

6388. KLMA 50284 M8 GLNG Golgi N linked glycosylation II sec MPOLI complex
   GDP-alpha-D-mannose[Golgi] + KLMA 50284 M8 GNG G1[Golgi] => GDP[Golgi] + KLMA 50284 M8 GNG G2[Golgi]  (Golgi)

6389. KLMA 50284 M8 GLNG Golgi N linked glycosylation III sec MPoLII complex
   7.8 GDP-alpha-D-mannose[Golgi] + KLMA 50284 M8 GNG G2[Golgi] => 7.8 GDP[Golgi] + KLMA 50284 M8 GNG G3[Golgi]  (Golgi)

6390. KLMA 50284 M8 GLNG Golgi N linked glycosylation II sec Mnn1p Mnn2p Mnn5p complex
   GDP-alpha-D-mannose[Golgi] + KLMA 50284 M8 GNG G3[Golgi] => GDP[Golgi] + KLMA 50284 M8 GNG G4[Golgi]  (Golgi)

6391. KLMA_50284_M8_GNG_G4 Mature
   KLMA 50284 M8 GNG G4[Golgi] => KLMA 50284 M8 GNG G4 mature[Golgi]  (Golgi)

6392. KLMA_50284_M8_GNG_G4_mature_GLER3_final demand
   KLMA_50284_mature => KLMA_50284_folding  (endoplasmic reticulum)

6393. KLMA 50290 M9 ERAD2B
   KLMA_50290_M9_misf => KLMA_50290_M9_misf_G1  (endoplasmic reticulum)

6394. KLMA 50290 M9 GPImisfoldII
   KLMA_50290_M9_misf_G3 => KLMA_50290_M9_misf_G4  (endoplasmic reticulum)

6395. KLMA_50290_M9_Survaliancecplx formation of misfoled protein_Yos9p_Hrd3p_Hrd1p_Usa1p_Der1p
   KLMA_50290_M9_misf_G4 => KLMA_50290_M9_misf_G5  (endoplasmic reticulum)

6396. KLMA_50290_degradation_misfolding_c
   KLMA 50290 misfolding => KLMA 50290 subunit  (cytoplasm)

6397. r_KLMA_50290_subunit_degradation
   1842 ATP + 1842 H2O + KLMA 50290 subunit => 1842 H+ + 1842 ADP + 1842 phosphate + 69 L-glycine + 156 L-serine + 91 L-glutamate + 41 L-glutamine + 74 L-aspartate + 77 L-alanine + 75 L-asparagine + 62 L-arginine + 74 L-threonine + 20 L-cysteine + 17 L-tryptophan + 25 L-methionine + 140 L-leucine + 88 L-valine + 103 L-isoleucine + 80 L-lysine + 62 L-proline + 26 L-histidine + 83 L-phenylalanine + 55 L-tyrosine  (cytoplasm)

6398. KLMA 50290 M9 cycle accumulation
   KLMA_50290_M9_misf => KLMA_50290_M9_misf2  (endoplasmic reticulum)

6399. KLMA 50290 M8 GLNG Golgi N linked glycosylation I sec Och1p complex
   8 GDP-alpha-D-mannose[Golgi] + KLMA 50290 M8[Golgi] => 8 GDP[Golgi] + KLMA 50290 M8 GNG G1[Golgi]  (Golgi)

6400. KLMA 50290 M8 GLNG Golgi N linked glycosylation II sec MPOLI complex
   8 GDP-alpha-D-mannose[Golgi] + KLMA 50290 M8 GNG G1[Golgi] => 8 GDP[Golgi] + KLMA 50290 M8 GNG G2[Golgi]  (Golgi)

6401. KLMA 50290 M8 GLNG Golgi N linked glycosylation III sec MPoLII complex
   62.4 GDP-alpha-D-mannose[Golgi] + KLMA 50290 M8 GNG G2[Golgi] => 62.4 GDP[Golgi] + KLMA 50290 M8 GNG G3[Golgi]  (Golgi)

6402. KLMA 50290 M8 GLNG Golgi N linked glycosylation II sec Mnn1p Mnn2p Mnn5p complex
   8 GDP-alpha-D-mannose[Golgi] + KLMA 50290 M8 GNG G3[Golgi] => 8 GDP[Golgi] + KLMA 50290 M8 GNG G4[Golgi]  (Golgi)

6403. KLMA_50290_M8_GNG_G4 Mature
   KLMA 50290 M8 GNG G4[Golgi] => KLMA 50290 M8 GNG G4 mature[Golgi]  (Golgi)

6404. KLMA_50295 folding into n
   KLMA 50295 peptide => KLMA 50295 folding  (nucleus)

6405. KLMA_50295 Misfolding
   KLMA 50295 folding => KLMA 50295 misfolding  (nucleus)

6406. KLMA_50295 Misfolding
   KLMA 50295 misfolding => KLMA 50295 subunit  (nucleus)

6407. KLMA_50297 folding into m
   KLMA 50297 peptide => KLMA 50297 folding  (mitochondrion)

6408. KLMA_50297 Misfolding
   KLMA 50297 folding => KLMA 50297 misfolding  (mitochondrion)

6409. KLMA_50297 Misfolding
   KLMA 50297 misfolding => KLMA 50297 subunit  (mitochondrion)

6410. KLMA_50301 folding into m
   KLMA 50301 peptide => KLMA 50301 folding  (mitochondrion)

6411. KLMA_50301 Misfolding
   KLMA 50301 folding => KLMA 50301 misfolding  (mitochondrion)

6412. KLMA_50301 Misfolding
   KLMA 50301 misfolding => KLMA 50301 subunit  (mitochondrion)

6413. KLMA 50327 OG M1 M9 ERAD2B
   KLMA_50327_OG_M1_M9_misf => KLMA_50327_OG_M1_M9_misf_G1  (endoplasmic reticulum)

6414. KLMA 50327 OG M1 M9 GPImisfoldII
   KLMA_50327_OG_M1_M9_misf_G3 => KLMA_50327_OG_M1_M9_misf_G4  (endoplasmic reticulum)

6415. KLMA_50327_OG_M1_M9_Survaliancecplx formation of misfoled protein_Yos9p_Hrd3p_Hrd1p_Usa1p_Der1p
   KLMA_50327_OG_M1_M9_misf_G4 => KLMA_50327_OG_M1_M9_misf_G5  (endoplasmic reticulum)

6416. KLMA_50327_degradation_misfolding_c
   KLMA 50327 misfolding => KLMA 50327 subunit  (cytoplasm)

6417. r_KLMA_50327_subunit_degradation
   750 ATP + 750 H2O + KLMA 50327 subunit => 750 H+ + 750 ADP + 750 phosphate + 43 L-glycine + 45 L-serine + 22 L-glutamate + 15 L-glutamine + 24 L-aspartate + 38 L-alanine + 28 L-asparagine + 14 L-arginine + 29 L-threonine + 14 L-cysteine + 14 L-tryptophan + 13 L-methionine + 64 L-leucine + 49 L-valine + 39 L-isoleucine + 30 L-lysine + 19 L-proline + 11 L-histidine + 42 L-phenylalanine + 25 L-tyrosine  (cytoplasm)

6418. KLMA 50327 OG M1 M9 cycle accumulation
   KLMA_50327_OG_M1_M9_misf => KLMA_50327_OG_M1_M9_misf2  (endoplasmic reticulum)

6419. KLMA 50327 OG M1 M8 GLNG Golgi N linked glycosylation I sec Och1p complex
   5 GDP-alpha-D-mannose[Golgi] + KLMA 50327 OG M1 M8[Golgi] => 5 GDP[Golgi] + KLMA 50327 OG M1 M8 GNG G1[Golgi]  (Golgi)

6420. KLMA 50327 OG M1 M8 GLNG Golgi N linked glycosylation II sec MPOLI complex
   5 GDP-alpha-D-mannose[Golgi] + KLMA 50327 OG M1 M8 GNG G1[Golgi] => 5 GDP[Golgi] + KLMA 50327 OG M1 M8 GNG G2[Golgi]  (Golgi)

6421. KLMA 50327 OG M1 M8 GLNG Golgi N linked glycosylation III sec MPoLII complex
   39 GDP-alpha-D-mannose[Golgi] + KLMA 50327 OG M1 M8 GNG G2[Golgi] => 39 GDP[Golgi] + KLMA 50327 OG M1 M8 GNG G3[Golgi]  (Golgi)

6422. KLMA 50327 OG M1 M8 GLNG Golgi N linked glycosylation II sec Mnn1p Mnn2p Mnn5p complex
   5 GDP-alpha-D-mannose[Golgi] + KLMA 50327 OG M1 M8 GNG G3[Golgi] => 5 GDP[Golgi] + KLMA 50327 OG M1 M8 GNG G4[Golgi]  (Golgi)

6423. KLMA 50327 OG M1 M8 GNG G4 GLOG Golgi O linked manosylation I sec Kre2p ktr1p ktr3p complex
   3 GDP-alpha-D-mannose[Golgi] + KLMA 50327 OG M1 M8 GNG G4[Golgi] => 3 GDP[Golgi] + KLMA 50327 OG M1 M8 GNG G4 GOG G1[Golgi]  (Golgi)

6424. KLMA 50327 OG M1 M8 GNG G4 GLOG Golgi O linked manosylation II sec Mnn1p complex
   2 GDP-alpha-D-mannose[Golgi] + KLMA 50327 OG M1 M8 GNG G4 GOG G1[Golgi] => 2 GDP[Golgi] + KLMA 50327 OG M1 M8 GNG G4 GOG G2[Golgi]  (Golgi)

6425. KLMA_50327_OG_M1_M8_GNG_G4_GOG_G2 Mature
   KLMA 50327 OG M1 M8 GNG G4 GOG G2[Golgi] => KLMA 50327 OG M1 M8 GNG G4 GOG G2 mature[Golgi]  (Golgi)

6426. KLMA_50332_ERAD2B
   KLMA_50332_misf => KLMA_50332_misf_G1  (endoplasmic reticulum)

6427. KLMA_50332_ER no real function3
   KLMA_50332_misf_G1 => KLMA_50332_misf_G2  (endoplasmic reticulum)

6428. KLMA_50332_ER no real function4
   KLMA_50332_misf_G2 => KLMA_50332_misf_G3  (endoplasmic reticulum)

6429. KLMA 50332 GPImisfoldII
   KLMA_50332_misf_G3 => KLMA_50332_misf_G4  (endoplasmic reticulum)

6430. KLMA_50332_Survaliancecplx formation of misfoled protein_Yos9p_Hrd3p_Hrd1p_Usa1p_Der1p
   KLMA_50332_misf_G4 => KLMA_50332_misf_G5  (endoplasmic reticulum)

6431. KLMA 50332 ERAD sec Dsk2p Rad23p Uba1p complex
   KLMA 50332 misf G6 => KLMA 50332 misfolding  (cytoplasm)

6432. KLMA_50332_degradation_misfolding_c
   KLMA 50332 misfolding => KLMA 50332 subunit  (cytoplasm)

6433. r_KLMA_50332_subunit_degradation
   768 ATP + 768 H2O + KLMA 50332 subunit => 768 H+ + 768 ADP + 768 phosphate + 37 L-glycine + 39 L-serine + 31 L-glutamate + 16 L-glutamine + 32 L-aspartate + 39 L-alanine + 32 L-asparagine + 26 L-arginine + 33 L-threonine + 7 L-cysteine + 24 L-tryptophan + 14 L-methionine + 55 L-leucine + 46 L-valine + 29 L-isoleucine + 40 L-lysine + 15 L-proline + 8 L-histidine + 37 L-phenylalanine + 32 L-tyrosine  (cytoplasm)

6434. KLMA_50332_cycle_accumulation
   KLMA_50332_misf => KLMA_50332_misf2  (endoplasmic reticulum)

6435. KLMA_50332 Mature
   KLMA_50332[Golgi] => KLMA 50332 mature[Golgi]  (Golgi)

6436. KLMA_50333 folding into m
   KLMA 50333 peptide => KLMA 50333 folding  (mitochondrion)

6437. KLMA_50333 Misfolding
   KLMA 50333 folding => KLMA 50333 misfolding  (mitochondrion)

6438. KLMA_50333 Misfolding
   KLMA 50333 misfolding => KLMA 50333 subunit  (mitochondrion)

6439. KLMA_50360_ERAD2B
   KLMA_50360_misf => KLMA_50360_misf_G1  (endoplasmic reticulum)

6440. KLMA_50360_ER no real function3
   KLMA_50360_misf_G1 => KLMA_50360_misf_G2  (endoplasmic reticulum)

6441. KLMA_50360_ER no real function4
   KLMA_50360_misf_G2 => KLMA_50360_misf_G3  (endoplasmic reticulum)

6442. KLMA 50360 GPImisfoldII
   KLMA_50360_misf_G3 => KLMA_50360_misf_G4  (endoplasmic reticulum)

6443. KLMA_50360_Survaliancecplx formation of misfoled protein_Yos9p_Hrd3p_Hrd1p_Usa1p_Der1p
   KLMA_50360_misf_G4 => KLMA_50360_misf_G5  (endoplasmic reticulum)

6444. KLMA 50360 ERAD sec Dsk2p Rad23p Uba1p complex
   KLMA 50360 misf G6 => KLMA 50360 misfolding  (cytoplasm)

6445. KLMA_50360_degradation_misfolding_c
   KLMA 50360 misfolding => KLMA 50360 subunit  (cytoplasm)

6446. r_KLMA_50360_subunit_degradation
   735 ATP + 735 H2O + KLMA 50360 subunit => 735 H+ + 735 ADP + 735 phosphate + 53 L-glycine + 46 L-serine + 24 L-glutamate + 16 L-glutamine + 19 L-aspartate + 41 L-alanine + 16 L-asparagine + 18 L-arginine + 37 L-threonine + 14 L-cysteine + 13 L-tryptophan + 21 L-methionine + 41 L-leucine + 51 L-valine + 41 L-isoleucine + 27 L-lysine + 19 L-proline + 4 L-histidine + 42 L-phenylalanine + 24 L-tyrosine  (cytoplasm)

6447. KLMA_50360_cycle_accumulation
   KLMA_50360_misf => KLMA_50360_misf2  (endoplasmic reticulum)

6448. KLMA_50360 Mature
   KLMA_50360[Golgi] => KLMA 50360 mature[Golgi]  (Golgi)

6449. KLMA_50361_ERAD2B
   KLMA_50361_misf => KLMA_50361_misf_G1  (endoplasmic reticulum)

6450. KLMA_50361_ER no real function3
   KLMA_50361_misf_G1 => KLMA_50361_misf_G2  (endoplasmic reticulum)

6451. KLMA_50361_ER no real function4
   KLMA_50361_misf_G2 => KLMA_50361_misf_G3  (endoplasmic reticulum)

6452. KLMA 50361 GPImisfoldII
   KLMA_50361_misf_G3 => KLMA_50361_misf_G4  (endoplasmic reticulum)

6453. KLMA_50361_Survaliancecplx formation of misfoled protein_Yos9p_Hrd3p_Hrd1p_Usa1p_Der1p
   KLMA_50361_misf_G4 => KLMA_50361_misf_G5  (endoplasmic reticulum)

6454. KLMA 50361 ERAD sec Dsk2p Rad23p Uba1p complex
   KLMA 50361 misf G6 => KLMA 50361 misfolding  (cytoplasm)

6455. KLMA_50361_degradation_misfolding_c
   KLMA 50361 misfolding => KLMA 50361 subunit  (cytoplasm)

6456. r_KLMA_50361_subunit_degradation
   741 ATP + 741 H2O + KLMA 50361 subunit => 741 H+ + 741 ADP + 741 phosphate + 51 L-glycine + 43 L-serine + 21 L-glutamate + 16 L-glutamine + 21 L-aspartate + 45 L-alanine + 18 L-asparagine + 20 L-arginine + 36 L-threonine + 14 L-cysteine + 13 L-tryptophan + 22 L-methionine + 39 L-leucine + 49 L-valine + 45 L-isoleucine + 26 L-lysine + 19 L-proline + 7 L-histidine + 42 L-phenylalanine + 24 L-tyrosine  (cytoplasm)

6457. KLMA_50361_cycle_accumulation
   KLMA_50361_misf => KLMA_50361_misf2  (endoplasmic reticulum)

6458. KLMA_50361 Mature
   KLMA_50361[Golgi] => KLMA 50361 mature[Golgi]  (Golgi)

6459. KLMA_50362_ERAD2B
   KLMA_50362_misf => KLMA_50362_misf_G1  (endoplasmic reticulum)

6460. KLMA_50362_ER no real function3
   KLMA_50362_misf_G1 => KLMA_50362_misf_G2  (endoplasmic reticulum)

6461. KLMA_50362_ER no real function4
   KLMA_50362_misf_G2 => KLMA_50362_misf_G3  (endoplasmic reticulum)

6462. KLMA 50362 GPImisfoldII
   KLMA_50362_misf_G3 => KLMA_50362_misf_G4  (endoplasmic reticulum)

6463. KLMA_50362_Survaliancecplx formation of misfoled protein_Yos9p_Hrd3p_Hrd1p_Usa1p_Der1p
   KLMA_50362_misf_G4 => KLMA_50362_misf_G5  (endoplasmic reticulum)

6464. KLMA 50362 ERAD sec Dsk2p Rad23p Uba1p complex
   KLMA 50362 misf G6 => KLMA 50362 misfolding  (cytoplasm)

6465. KLMA_50362_degradation_misfolding_c
   KLMA 50362 misfolding => KLMA 50362 subunit  (cytoplasm)

6466. r_KLMA_50362_subunit_degradation
   534 ATP + 534 H2O + KLMA 50362 subunit => 534 H+ + 534 ADP + 534 phosphate + 36 L-glycine + 31 L-serine + 16 L-glutamate + 11 L-glutamine + 13 L-aspartate + 28 L-alanine + 9 L-asparagine + 15 L-arginine + 26 L-threonine + 11 L-cysteine + 12 L-tryptophan + 15 L-methionine + 35 L-leucine + 39 L-valine + 26 L-isoleucine + 20 L-lysine + 15 L-proline + 4 L-histidine + 30 L-phenylalanine + 20 L-tyrosine  (cytoplasm)

6467. KLMA_50362_cycle_accumulation
   KLMA_50362_misf => KLMA_50362_misf2  (endoplasmic reticulum)

6468. KLMA_50362 Mature
   KLMA_50362[Golgi] => KLMA 50362 mature[Golgi]  (Golgi)

6469. KLMA_50363_ERAD2B
   KLMA_50363_misf => KLMA_50363_misf_G1  (endoplasmic reticulum)

6470. KLMA_50363_ER no real function3
   KLMA_50363_misf_G1 => KLMA_50363_misf_G2  (endoplasmic reticulum)

6471. KLMA_50363_ER no real function4
   KLMA_50363_misf_G2 => KLMA_50363_misf_G3  (endoplasmic reticulum)

6472. KLMA 50363 GPImisfoldII
   KLMA_50363_misf_G3 => KLMA_50363_misf_G4  (endoplasmic reticulum)

6473. KLMA_50363_Survaliancecplx formation of misfoled protein_Yos9p_Hrd3p_Hrd1p_Usa1p_Der1p
   KLMA_50363_misf_G4 => KLMA_50363_misf_G5  (endoplasmic reticulum)

6474. KLMA 50363 ERAD sec Dsk2p Rad23p Uba1p complex
   KLMA 50363 misf G6 => KLMA 50363 misfolding  (cytoplasm)

6475. KLMA_50363_degradation_misfolding_c
   KLMA 50363 misfolding => KLMA 50363 subunit  (cytoplasm)

6476. r_KLMA_50363_subunit_degradation
   741 ATP + 741 H2O + KLMA 50363 subunit => 741 H+ + 741 ADP + 741 phosphate + 49 L-glycine + 43 L-serine + 24 L-glutamate + 15 L-glutamine + 22 L-aspartate + 40 L-alanine + 23 L-asparagine + 24 L-arginine + 35 L-threonine + 16 L-cysteine + 12 L-tryptophan + 21 L-methionine + 39 L-leucine + 44 L-valine + 46 L-isoleucine + 24 L-lysine + 18 L-proline + 7 L-histidine + 38 L-phenylalanine + 31 L-tyrosine  (cytoplasm)

6477. KLMA_50363_cycle_accumulation
   KLMA_50363_misf => KLMA_50363_misf2  (endoplasmic reticulum)

6478. KLMA_50363 Mature
   KLMA_50363[Golgi] => KLMA 50363 mature[Golgi]  (Golgi)

6479. KLMA_50364_ERAD2B
   KLMA_50364_misf => KLMA_50364_misf_G1  (endoplasmic reticulum)

6480. KLMA_50364_ER no real function3
   KLMA_50364_misf_G1 => KLMA_50364_misf_G2  (endoplasmic reticulum)

6481. KLMA_50364_ER no real function4
   KLMA_50364_misf_G2 => KLMA_50364_misf_G3  (endoplasmic reticulum)

6482. KLMA 50364 GPImisfoldII
   KLMA_50364_misf_G3 => KLMA_50364_misf_G4  (endoplasmic reticulum)

6483. KLMA_50364_Survaliancecplx formation of misfoled protein_Yos9p_Hrd3p_Hrd1p_Usa1p_Der1p
   KLMA_50364_misf_G4 => KLMA_50364_misf_G5  (endoplasmic reticulum)

6484. KLMA 50364 ERAD sec Dsk2p Rad23p Uba1p complex
   KLMA 50364 misf G6 => KLMA 50364 misfolding  (cytoplasm)

6485. KLMA_50364_degradation_misfolding_c
   KLMA 50364 misfolding => KLMA 50364 subunit  (cytoplasm)

6486. r_KLMA_50364_subunit_degradation
   730 ATP + 730 H2O + KLMA 50364 subunit => 730 H+ + 730 ADP + 730 phosphate + 52 L-glycine + 42 L-serine + 24 L-glutamate + 12 L-glutamine + 20 L-aspartate + 32 L-alanine + 19 L-asparagine + 24 L-arginine + 34 L-threonine + 14 L-cysteine + 12 L-tryptophan + 20 L-methionine + 47 L-leucine + 48 L-valine + 46 L-isoleucine + 27 L-lysine + 17 L-proline + 9 L-histidine + 37 L-phenylalanine + 27 L-tyrosine  (cytoplasm)

6487. KLMA_50364_cycle_accumulation
   KLMA_50364_misf => KLMA_50364_misf2  (endoplasmic reticulum)

6488. KLMA_50364 Mature
   KLMA_50364[Golgi] => KLMA 50364 mature[Golgi]  (Golgi)

6489. KLMA 50368 OG M1 M9 ERAD2B
   KLMA_50368_OG_M1_M9_misf => KLMA_50368_OG_M1_M9_misf_G1  (endoplasmic reticulum)

6490. KLMA 50368 OG M1 M9 GPImisfoldII
   KLMA_50368_OG_M1_M9_misf_G3 => KLMA_50368_OG_M1_M9_misf_G4  (endoplasmic reticulum)

6491. KLMA_50368_OG_M1_M9_Survaliancecplx formation of misfoled protein_Yos9p_Hrd3p_Hrd1p_Usa1p_Der1p
   KLMA_50368_OG_M1_M9_misf_G4 => KLMA_50368_OG_M1_M9_misf_G5  (endoplasmic reticulum)

6492. KLMA_50368_degradation_misfolding_c
   KLMA 50368 misfolding => KLMA 50368 subunit  (cytoplasm)

6493. r_KLMA_50368_subunit_degradation
   2366 ATP + 2366 H2O + KLMA 50368 subunit => 2366 H+ + 2366 ADP + 2366 phosphate + 88 L-glycine + 184 L-serine + 107 L-glutamate + 176 L-glutamine + 85 L-aspartate + 128 L-alanine + 112 L-asparagine + 53 L-arginine + 103 L-threonine + 6 L-cysteine + 14 L-tryptophan + 35 L-methionine + 143 L-leucine + 79 L-valine + 68 L-isoleucine + 108 L-lysine + 190 L-proline + 26 L-histidine + 76 L-phenylalanine + 40 L-tyrosine  (cytoplasm)

6494. KLMA 50368 OG M1 M9 cycle accumulation
   KLMA_50368_OG_M1_M9_misf => KLMA_50368_OG_M1_M9_misf2  (endoplasmic reticulum)

6495. KLMA 50368 OG M1 M8 GLNG Golgi N linked glycosylation I sec Och1p complex
   11 GDP-alpha-D-mannose[Golgi] + KLMA 50368 OG M1 M8[Golgi] => 11 GDP[Golgi] + KLMA 50368 OG M1 M8 GNG G1[Golgi]  (Golgi)

6496. KLMA 50368 OG M1 M8 GLNG Golgi N linked glycosylation II sec MPOLI complex
   11 GDP-alpha-D-mannose[Golgi] + KLMA 50368 OG M1 M8 GNG G1[Golgi] => 11 GDP[Golgi] + KLMA 50368 OG M1 M8 GNG G2[Golgi]  (Golgi)

6497. KLMA 50368 OG M1 M8 GLNG Golgi N linked glycosylation III sec MPoLII complex
   85.8 GDP-alpha-D-mannose[Golgi] + KLMA 50368 OG M1 M8 GNG G2[Golgi] => 85.8 GDP[Golgi] + KLMA 50368 OG M1 M8 GNG G3[Golgi]  (Golgi)

6498. KLMA 50368 OG M1 M8 GLNG Golgi N linked glycosylation II sec Mnn1p Mnn2p Mnn5p complex
   11 GDP-alpha-D-mannose[Golgi] + KLMA 50368 OG M1 M8 GNG G3[Golgi] => 11 GDP[Golgi] + KLMA 50368 OG M1 M8 GNG G4[Golgi]  (Golgi)

6499. KLMA 50368 OG M1 M8 GNG G4 GLOG Golgi O linked manosylation I sec Kre2p ktr1p ktr3p complex
   18 GDP-alpha-D-mannose[Golgi] + KLMA 50368 OG M1 M8 GNG G4[Golgi] => 18 GDP[Golgi] + KLMA 50368 OG M1 M8 GNG G4 GOG G1[Golgi]  (Golgi)

6500. KLMA 50368 OG M1 M8 GNG G4 GLOG Golgi O linked manosylation II sec Mnn1p complex
   12 GDP-alpha-D-mannose[Golgi] + KLMA 50368 OG M1 M8 GNG G4 GOG G1[Golgi] => 12 GDP[Golgi] + KLMA 50368 OG M1 M8 GNG G4 GOG G2[Golgi]  (Golgi)

6501. KLMA_50368_OG_M1_M8_GNG_G4_GOG_G2 Mature
   KLMA 50368 OG M1 M8 GNG G4 GOG G2[Golgi] => KLMA 50368 OG M1 M8 GNG G4 GOG G2 mature[Golgi]  (Golgi)

6502. KLMA 50381 M9 ERAD2B
   KLMA_50381_M9_misf => KLMA_50381_M9_misf_G1  (endoplasmic reticulum)

6503. KLMA 50381 M9 GPImisfoldII
   KLMA_50381_M9_misf_G3 => KLMA_50381_M9_misf_G4  (endoplasmic reticulum)

6504. KLMA_50381_M9_Survaliancecplx formation of misfoled protein_Yos9p_Hrd3p_Hrd1p_Usa1p_Der1p
   KLMA_50381_M9_misf_G4 => KLMA_50381_M9_misf_G5  (endoplasmic reticulum)

6505. KLMA_50381_degradation_misfolding_c
   KLMA 50381 misfolding => KLMA 50381 subunit  (cytoplasm)

6506. r_KLMA_50381_subunit_degradation
   828 ATP + 828 H2O + KLMA 50381 subunit => 828 H+ + 828 ADP + 828 phosphate + 40 L-glycine + 55 L-serine + 42 L-glutamate + 20 L-glutamine + 45 L-aspartate + 21 L-alanine + 44 L-asparagine + 25 L-arginine + 27 L-threonine + 9 L-cysteine + 11 L-tryptophan + 22 L-methionine + 58 L-leucine + 24 L-valine + 40 L-isoleucine + 49 L-lysine + 29 L-proline + 20 L-histidine + 37 L-phenylalanine + 20 L-tyrosine  (cytoplasm)

6507. KLMA 50381 M9 cycle accumulation
   KLMA_50381_M9_misf => KLMA_50381_M9_misf2  (endoplasmic reticulum)

6508. KLMA 50381 M8 GLNG Golgi N linked glycosylation I sec Och1p complex
   3 GDP-alpha-D-mannose[Golgi] + KLMA 50381 M8[Golgi] => 3 GDP[Golgi] + KLMA 50381 M8 GNG G1[Golgi]  (Golgi)

6509. KLMA 50381 M8 GLNG Golgi N linked glycosylation II sec MPOLI complex
   3 GDP-alpha-D-mannose[Golgi] + KLMA 50381 M8 GNG G1[Golgi] => 3 GDP[Golgi] + KLMA 50381 M8 GNG G2[Golgi]  (Golgi)

6510. KLMA 50381 M8 GLNG Golgi N linked glycosylation III sec MPoLII complex
   23.4 GDP-alpha-D-mannose[Golgi] + KLMA 50381 M8 GNG G2[Golgi] => 23.4 GDP[Golgi] + KLMA 50381 M8 GNG G3[Golgi]  (Golgi)

6511. KLMA 50381 M8 GLNG Golgi N linked glycosylation II sec Mnn1p Mnn2p Mnn5p complex
   3 GDP-alpha-D-mannose[Golgi] + KLMA 50381 M8 GNG G3[Golgi] => 3 GDP[Golgi] + KLMA 50381 M8 GNG G4[Golgi]  (Golgi)

6512. KLMA_50381_M8_GNG_G4 Mature
   KLMA 50381 M8 GNG G4[Golgi] => KLMA 50381 M8 GNG G4 mature[Golgi]  (Golgi)

6513. KLMA 50381 M8 GNG G4 mature transportFromGolgiToOthercompartment
   KLMA 50381 M8 GNG G4 mature[Golgi] => KLMA 50381 folding[Golgi]  (Golgi)

6514. KLMA 50390 OG M1 ERAD2B
   KLMA_50390_OG_M1_misf => KLMA_50390_OG_M1_misf_G1  (endoplasmic reticulum)

6515. KLMA_50390_OG_M1_ER no real function3
   KLMA_50390_OG_M1_misf_G1 => KLMA_50390_OG_M1_misf_G2  (endoplasmic reticulum)

6516. KLMA_50390_OG_M1_ER no real function4
   KLMA_50390_OG_M1_misf_G2 => KLMA_50390_OG_M1_misf_G3  (endoplasmic reticulum)

6517. KLMA 50390 OG M1 GPImisfoldII
   KLMA_50390_OG_M1_misf_G3 => KLMA_50390_OG_M1_misf_G4  (endoplasmic reticulum)

6518. KLMA 50390 OG M1 sec Cue1p Ubc6p Ubc7p Hrd1p Hrd3p Der1p complex
   KLMA_50390_OG_M1_misf_G4 => KLMA_50390_OG_M1_misf_G5  (endoplasmic reticulum)

6519. KLMA 50390 OG M1 ERADM2 sec Cue1p Ubc6p Ubc7p Doa10p complex
   KLMA_50390_OG_M1_misf_G4 => KLMA_50390_OG_M1_misf_G5  (endoplasmic reticulum)

6520. KLMA_50390_degradation_misfolding_c
   KLMA 50390 misfolding => KLMA 50390 subunit  (cytoplasm)

6521. r_KLMA_50390_subunit_degradation
   535 ATP + 535 H2O + KLMA 50390 subunit => 535 H+ + 535 ADP + 535 phosphate + 21 L-glycine + 40 L-serine + 30 L-glutamate + 12 L-glutamine + 27 L-aspartate + 22 L-alanine + 21 L-asparagine + 15 L-arginine + 29 L-threonine + 7 L-tryptophan + 2 L-methionine + 37 L-leucine + 36 L-valine + 26 L-isoleucine + 23 L-lysine + 14 L-proline + 8 L-histidine + 23 L-phenylalanine + 20 L-tyrosine  (cytoplasm)

6522. KLMA 50390 OG M1 cycle accumulation
   KLMA_50390_OG_M1_misf => KLMA_50390_OG_M1_misf2  (endoplasmic reticulum)

6523. KLMA 50390 OG M1 GLOG Golgi O linked manosylation I sec Kre2p ktr1p ktr3p complex
   3 GDP-alpha-D-mannose[Golgi] + KLMA 50390 OG M1[Golgi] => 3 GDP[Golgi] + KLMA 50390 OG M1 GOG G1[Golgi]  (Golgi)

6524. KLMA 50390 OG M1 GLOG Golgi O linked manosylation II sec Mnn1p complex
   2 GDP-alpha-D-mannose[Golgi] + KLMA 50390 OG M1 GOG G1[Golgi] => 2 GDP[Golgi] + KLMA 50390 OG M1 GOG G2[Golgi]  (Golgi)

6525. KLMA_50390_OG_M1_GOG_G2 Mature
   KLMA 50390 OG M1 GOG G2[Golgi] => KLMA 50390 OG M1 GOG G2 mature[Golgi]  (Golgi)

6526. KLMA_50396_ERAD2B
   KLMA_50396_misf => KLMA_50396_misf_G1  (endoplasmic reticulum)

6527. KLMA_50396_ER no real function3
   KLMA_50396_misf_G1 => KLMA_50396_misf_G2  (endoplasmic reticulum)

6528. KLMA_50396_ER no real function4
   KLMA_50396_misf_G2 => KLMA_50396_misf_G3  (endoplasmic reticulum)

6529. KLMA 50396 GPImisfoldII
   KLMA_50396_misf_G3 => KLMA_50396_misf_G4  (endoplasmic reticulum)

6530. KLMA_50396_Survaliancecplx formation of misfoled protein_Yos9p_Hrd3p_Hrd1p_Usa1p_Der1p
   KLMA_50396_misf_G4 => KLMA_50396_misf_G5  (endoplasmic reticulum)

6531. KLMA 50396 ERAD sec Dsk2p Rad23p Uba1p complex
   KLMA 50396 misf G6 => KLMA 50396 misfolding  (cytoplasm)

6532. KLMA_50396_degradation_misfolding_c
   KLMA 50396 misfolding => KLMA 50396 subunit  (cytoplasm)

6533. r_KLMA_50396_subunit_degradation
   479 ATP + 479 H2O + KLMA 50396 subunit => 479 H+ + 479 ADP + 479 phosphate + 33 L-glycine + 34 L-serine + 16 L-glutamate + 11 L-glutamine + 13 L-aspartate + 22 L-alanine + 13 L-asparagine + 14 L-arginine + 24 L-threonine + 4 L-cysteine + 4 L-tryptophan + 10 L-methionine + 39 L-leucine + 27 L-valine + 22 L-isoleucine + 22 L-lysine + 18 L-proline + 10 L-histidine + 15 L-phenylalanine + 19 L-tyrosine  (cytoplasm)

6534. KLMA_50396_cycle_accumulation
   KLMA_50396_misf => KLMA_50396_misf2  (endoplasmic reticulum)

6535. KLMA_50396 Mature
   KLMA_50396[Golgi] => KLMA 50396 mature[Golgi]  (Golgi)

6536. KLMA 50412 M9 ERAD2B
   KLMA_50412_M9_misf => KLMA_50412_M9_misf_G1  (endoplasmic reticulum)

6537. KLMA 50412 M9 GPImisfoldII
   KLMA_50412_M9_misf_G3 => KLMA_50412_M9_misf_G4  (endoplasmic reticulum)

6538. KLMA_50412_M9_Survaliancecplx formation of misfoled protein_Yos9p_Hrd3p_Hrd1p_Usa1p_Der1p
   KLMA_50412_M9_misf_G4 => KLMA_50412_M9_misf_G5  (endoplasmic reticulum)

6539. KLMA_50412_degradation_misfolding_c
   KLMA 50412 misfolding => KLMA 50412 subunit  (cytoplasm)

6540. r_KLMA_50412_subunit_degradation
   283 ATP + 283 H2O + KLMA 50412 subunit => 283 H+ + 283 ADP + 283 phosphate + 8 L-glycine + 12 L-serine + 15 L-glutamate + 7 L-glutamine + 19 L-aspartate + 14 L-alanine + 12 L-asparagine + 11 L-arginine + 7 L-threonine + 3 L-cysteine + 2 L-tryptophan + 3 L-methionine + 24 L-leucine + 10 L-valine + 13 L-isoleucine + 17 L-lysine + 14 L-proline + 6 L-histidine + 10 L-phenylalanine + 12 L-tyrosine  (cytoplasm)

6541. KLMA 50412 M9 cycle accumulation
   KLMA_50412_M9_misf => KLMA_50412_M9_misf2  (endoplasmic reticulum)

6542. KLMA 50412 M8 GLNG Golgi N linked glycosylation I sec Och1p complex
   2 GDP-alpha-D-mannose[Golgi] + KLMA 50412 M8[Golgi] => 2 GDP[Golgi] + KLMA 50412 M8 GNG G1[Golgi]  (Golgi)

6543. KLMA 50412 M8 GLNG Golgi N linked glycosylation II sec MPOLI complex
   2 GDP-alpha-D-mannose[Golgi] + KLMA 50412 M8 GNG G1[Golgi] => 2 GDP[Golgi] + KLMA 50412 M8 GNG G2[Golgi]  (Golgi)

6544. KLMA 50412 M8 GLNG Golgi N linked glycosylation III sec MPoLII complex
   15.6 GDP-alpha-D-mannose[Golgi] + KLMA 50412 M8 GNG G2[Golgi] => 15.6 GDP[Golgi] + KLMA 50412 M8 GNG G3[Golgi]  (Golgi)

6545. KLMA 50412 M8 GLNG Golgi N linked glycosylation II sec Mnn1p Mnn2p Mnn5p complex
   2 GDP-alpha-D-mannose[Golgi] + KLMA 50412 M8 GNG G3[Golgi] => 2 GDP[Golgi] + KLMA 50412 M8 GNG G4[Golgi]  (Golgi)

6546. KLMA_50412_M8_GNG_G4 Mature
   KLMA 50412 M8 GNG G4[Golgi] => KLMA 50412 M8 GNG G4 mature[Golgi]  (Golgi)

6547. KLMA_50433_ERAD2B
   KLMA_50433_misf => KLMA_50433_misf_G1  (endoplasmic reticulum)

6548. KLMA_50433_ER no real function3
   KLMA_50433_misf_G1 => KLMA_50433_misf_G2  (endoplasmic reticulum)

6549. KLMA_50433_ER no real function4
   KLMA_50433_misf_G2 => KLMA_50433_misf_G3  (endoplasmic reticulum)

6550. KLMA 50433 GPImisfoldII
   KLMA_50433_misf_G3 => KLMA_50433_misf_G4  (endoplasmic reticulum)

6551. KLMA_50433_Survaliancecplx formation of misfoled protein_Yos9p_Hrd3p_Hrd1p_Usa1p_Der1p
   KLMA_50433_misf_G4 => KLMA_50433_misf_G5  (endoplasmic reticulum)

6552. KLMA 50433 ERAD sec Dsk2p Rad23p Uba1p complex
   KLMA 50433 misf G6 => KLMA 50433 misfolding  (cytoplasm)

6553. KLMA_50433_degradation_misfolding_c
   KLMA 50433 misfolding => KLMA 50433 subunit  (cytoplasm)

6554. r_KLMA_50433_subunit_degradation
   409 ATP + 409 H2O + KLMA 50433 subunit => 409 H+ + 409 ADP + 409 phosphate + 22 L-glycine + 30 L-serine + 15 L-glutamate + 12 L-glutamine + 8 L-aspartate + 20 L-alanine + 10 L-asparagine + 19 L-arginine + 30 L-threonine + 3 L-cysteine + 4 L-tryptophan + 12 L-methionine + 30 L-leucine + 31 L-valine + 18 L-isoleucine + 16 L-lysine + 11 L-proline + 4 L-histidine + 8 L-phenylalanine + 13 L-tyrosine  (cytoplasm)

6555. KLMA_50433_cycle_accumulation
   KLMA_50433_misf => KLMA_50433_misf2  (endoplasmic reticulum)

6556. KLMA_50433 Mature
   KLMA_50433[Golgi] => KLMA 50433 mature[Golgi]  (Golgi)

6557. KLMA_50434_ERAD2B
   KLMA_50434_misf => KLMA_50434_misf_G1  (endoplasmic reticulum)

6558. KLMA_50434_ER no real function3
   KLMA_50434_misf_G1 => KLMA_50434_misf_G2  (endoplasmic reticulum)

6559. KLMA_50434_ER no real function4
   KLMA_50434_misf_G2 => KLMA_50434_misf_G3  (endoplasmic reticulum)

6560. KLMA 50434 GPImisfoldII
   KLMA_50434_misf_G3 => KLMA_50434_misf_G4  (endoplasmic reticulum)

6561. KLMA_50434_Survaliancecplx formation of misfoled protein_Yos9p_Hrd3p_Hrd1p_Usa1p_Der1p
   KLMA_50434_misf_G4 => KLMA_50434_misf_G5  (endoplasmic reticulum)

6562. KLMA 50434 ERAD sec Dsk2p Rad23p Uba1p complex
   KLMA 50434 misf G6 => KLMA 50434 misfolding  (cytoplasm)

6563. KLMA_50434_degradation_misfolding_c
   KLMA 50434 misfolding => KLMA 50434 subunit  (cytoplasm)

6564. r_KLMA_50434_subunit_degradation
   278 ATP + 278 H2O + KLMA 50434 subunit => 278 H+ + 278 ADP + 278 phosphate + 11 L-glycine + 13 L-serine + 5 L-glutamate + 10 L-glutamine + 6 L-aspartate + 21 L-alanine + 7 L-asparagine + 8 L-arginine + 12 L-threonine + 5 L-cysteine + 4 L-tryptophan + 11 L-methionine + 28 L-leucine + 16 L-valine + 14 L-isoleucine + 10 L-lysine + 7 L-proline + 6 L-histidine + 9 L-phenylalanine + 12 L-tyrosine  (cytoplasm)

6565. KLMA_50434_cycle_accumulation
   KLMA_50434_misf => KLMA_50434_misf2  (endoplasmic reticulum)

6566. KLMA_50434 Mature
   KLMA_50434[Golgi] => KLMA 50434 mature[Golgi]  (Golgi)

6567. KLMA_50447_ERAD2B
   KLMA_50447_misf => KLMA_50447_misf_G1  (endoplasmic reticulum)

6568. KLMA_50447_ER no real function3
   KLMA_50447_misf_G1 => KLMA_50447_misf_G2  (endoplasmic reticulum)

6569. KLMA_50447_ER no real function4
   KLMA_50447_misf_G2 => KLMA_50447_misf_G3  (endoplasmic reticulum)

6570. KLMA 50447 GPImisfoldII
   KLMA_50447_misf_G3 => KLMA_50447_misf_G4  (endoplasmic reticulum)

6571. KLMA 50447 sec Cue1p Ubc6p Ubc7p Hrd1p Hrd3p Der1p complex
   KLMA_50447_misf_G4 => KLMA_50447_misf_G5  (endoplasmic reticulum)

6572. KLMA_50447_ERADM2_sec_Cue1p_Ubc6p_Ubc7p_Doa10p_complex
   KLMA_50447_misf_G4 => KLMA_50447_misf_G5  (endoplasmic reticulum)

6573. KLMA 50447 ERAD sec Dsk2p Rad23p Uba1p complex
   KLMA 50447 misf G6 => KLMA 50447 misfolding  (cytoplasm)

6574. KLMA_50447_degradation_misfolding_c
   KLMA 50447 misfolding => KLMA 50447 subunit  (cytoplasm)

6575. r_KLMA_50447_subunit_degradation
   79 ATP + 79 H2O + KLMA 50447 subunit => 79 H+ + 79 ADP + 79 phosphate + 4 L-glycine + 6 L-serine + 5 L-glutamate + 2 L-glutamine + 3 L-aspartate + 8 L-alanine + 2 L-asparagine + 5 L-threonine + 3 L-methionine + 5 L-leucine + 7 L-valine + 2 L-isoleucine + 4 L-lysine + L-proline + 3 L-phenylalanine + 2 L-tyrosine  (cytoplasm)

6576. KLMA_50447_cycle_accumulation
   KLMA_50447_misf => KLMA_50447_misf2  (endoplasmic reticulum)

6577. KLMA_50447 Mature
   KLMA_50447[Golgi] => KLMA 50447 mature[Golgi]  (Golgi)

6578. KLMA_50469 folding into m
   KLMA 50469 peptide => KLMA 50469 folding  (mitochondrion)

6579. KLMA_50469 Misfolding
   KLMA 50469 folding => KLMA 50469 misfolding  (mitochondrion)

6580. KLMA_50469 Misfolding
   KLMA 50469 misfolding => KLMA 50469 subunit  (mitochondrion)

6581. KLMA_50482_ERAD2B
   KLMA_50482_misf => KLMA_50482_misf_G1  (endoplasmic reticulum)

6582. KLMA_50482_ER no real function3
   KLMA_50482_misf_G1 => KLMA_50482_misf_G2  (endoplasmic reticulum)

6583. KLMA_50482_ER no real function4
   KLMA_50482_misf_G2 => KLMA_50482_misf_G3  (endoplasmic reticulum)

6584. KLMA 50482 GPImisfoldII
   KLMA_50482_misf_G3 => KLMA_50482_misf_G4  (endoplasmic reticulum)

6585. KLMA_50482_Survaliancecplx formation of misfoled protein_Yos9p_Hrd3p_Hrd1p_Usa1p_Der1p
   KLMA_50482_misf_G4 => KLMA_50482_misf_G5  (endoplasmic reticulum)

6586. KLMA 50482 ERAD sec Dsk2p Rad23p Uba1p complex
   KLMA 50482 misf G6 => KLMA 50482 misfolding  (cytoplasm)

6587. KLMA_50482_degradation_misfolding_c
   KLMA 50482 misfolding => KLMA 50482 subunit  (cytoplasm)

6588. r_KLMA_50482_subunit_degradation
   192 ATP + 192 H2O + KLMA 50482 subunit => 192 H+ + 192 ADP + 192 phosphate + 13 L-glycine + 14 L-serine + L-glutamate + 2 L-glutamine + 3 L-aspartate + 16 L-alanine + 7 L-asparagine + 10 L-arginine + 11 L-threonine + 2 L-cysteine + 2 L-tryptophan + 3 L-methionine + 11 L-leucine + 15 L-valine + 11 L-isoleucine + 5 L-lysine + 2 L-proline + 2 L-histidine + 17 L-phenylalanine + 2 L-tyrosine  (cytoplasm)

6589. KLMA_50482_cycle_accumulation
   KLMA_50482_misf => KLMA_50482_misf2  (endoplasmic reticulum)

6590. KLMA_50482 Mature
   KLMA_50482[Golgi] => KLMA 50482 mature[Golgi]  (Golgi)

6591. KLMA_50493 folding into m
   KLMA 50493 peptide => KLMA 50493 folding  (mitochondrion)

6592. KLMA_50493 Misfolding
   KLMA 50493 folding => KLMA 50493 misfolding  (mitochondrion)

6593. KLMA_50493 Misfolding
   KLMA 50493 misfolding => KLMA 50493 subunit  (mitochondrion)

6594. KLMA 50506 OG M1 M9 ERAD2B
   KLMA_50506_OG_M1_M9_misf => KLMA_50506_OG_M1_M9_misf_G1  (endoplasmic reticulum)

6595. KLMA 50506 OG M1 M9 GPImisfoldII
   KLMA_50506_OG_M1_M9_misf_G3 => KLMA_50506_OG_M1_M9_misf_G4  (endoplasmic reticulum)

6596. KLMA_50506_OG_M1_M9_Survaliancecplx formation of misfoled protein_Yos9p_Hrd3p_Hrd1p_Usa1p_Der1p
   KLMA_50506_OG_M1_M9_misf_G4 => KLMA_50506_OG_M1_M9_misf_G5  (endoplasmic reticulum)

6597. KLMA_50506_degradation_misfolding_c
   KLMA 50506 misfolding => KLMA 50506 subunit  (cytoplasm)

6598. r_KLMA_50506_subunit_degradation
   1136 ATP + 1136 H2O + KLMA 50506 subunit => 1136 H+ + 1136 ADP + 1136 phosphate + 54 L-glycine + 87 L-serine + 74 L-glutamate + 21 L-glutamine + 44 L-aspartate + 63 L-alanine + 40 L-asparagine + 41 L-arginine + 55 L-threonine + 10 L-cysteine + 15 L-tryptophan + 13 L-methionine + 84 L-leucine + 55 L-valine + 53 L-isoleucine + 49 L-lysine + 36 L-proline + 24 L-histidine + 38 L-phenylalanine + 19 L-tyrosine  (cytoplasm)

6599. KLMA 50506 OG M1 M9 cycle accumulation
   KLMA_50506_OG_M1_M9_misf => KLMA_50506_OG_M1_M9_misf2  (endoplasmic reticulum)

6600. KLMA 50506 OG M1 M8 GLNG Golgi N linked glycosylation I sec Och1p complex
   5 GDP-alpha-D-mannose[Golgi] + KLMA 50506 OG M1 M8[Golgi] => 5 GDP[Golgi] + KLMA 50506 OG M1 M8 GNG G1[Golgi]  (Golgi)